One subsystem of 1386968.3 (emmamglass/PATHGENN), a genome-scale metabolic model of Francisella tularensis subsp. novicida PA10-7858: 6 reactions and 7 genes.
The model file names no subsystems; reactions are grouped by the subsystem or pathway that their identifiers have in BiGG, VMH, KEGG or MetaCyc, so a group may be only a fragment of its pathway.
Gene identifiers with a prefix, such as fty:CH70_706, appear to be sequence matches in KEGG and can belong to other species.

1. 4-epimerase, EC 5.1.3.2
   UDP-glucose <=> UDP-galactose  (cytosol)
   Genes: fty:CH70_706 or nmr:Nmar_0168 or ftu:FTT_1462c or carh:EGY05_23655

2. UDPglucose:alpha-D-galactose-1-phosphate uridylyltransferase, EC 2.7.7.12
   D-Galactose 1-phosphate + UDP-glucose <=> UDP-galactose + Glucose-1-phosphate  (cytosol)
   Genes: fcf:FNFX1_0693

3. Stachyose Fructohydrolase, EC 3.2.1.26
   Stachyose + H2O <=> Manninotriose + D-Fructose  (cytosol)
   Genes: fcf:FNFX1_0048

4. Sucrose Alpha-Glucohydrolase, EC 3.2.1.10, 3.2.1.20, 3.2.1.26
   H2O + Sucrose <=> D-Fructose + ALPHA-D-GLUCOSE  (cytosol)
   Genes: fcf:FNFX1_0048

5. Raffinose Fructohydrolase, EC 3.2.1.26
   Melitose + H2O <=> Melibiose + D-Fructose  (cytosol)
   Genes: fcf:FNFX1_0048

6. ATP:D-galactose 1-phosphotransferase, EC 2.7.1.6
   Galactose + ATP <=> ADP + H+ + D-Galactose 1-phosphate  (cytosol)
   Genes: ftn:FTN_0685

Genes: fty:CH70_706, nmr:Nmar_0168, ftu:FTT_1462c, carh:EGY05_23655, fcf:FNFX1_0693, fcf:FNFX1_0048, ftn:FTN_0685

Subsystem: Galactose metabolism